FUCDEGRA-NP in an organism or community that the file does not name
Subsystem of Cecum.out.p_ctg.gfa.seq.fa.len.circular.fa.120 (ParkinsonLab/ChickenGIT_modeling), a genome-scale metabolic model of an organism or community that the file does not name. It holds 4 reactions and 1 gene.

- NAD + 1,2-Ethanediol <=> H+ + NADH + Glycolaldehyde in the cytosol. 1,2-Ethanediol:NAD+ oxidoreductase (EC 1.1.1.77), encoded by Cecum_out_p_ctg_gfa_seq_fa_len_circular__975947_978526.
- NAD + 1,2-Propanediol <=> H+ + NADH + L-Lactaldehyde in the cytosol. Propane-1,2-diol:NAD+ oxidoreductase (EC 1.1.1.77), encoded by Cecum_out_p_ctg_gfa_seq_fa_len_circular__975947_978526.
- NAD + (2S)-propane-1,2-diol <=> H+ + NADH + L-Lactaldehyde in the cytosol. (S)-Propane-1,2-diol:NAD+ oxidoreductase (EC 1.1.1.77), encoded by Cecum_out_p_ctg_gfa_seq_fa_len_circular__975947_978526.
- NAD + (R)-1,2-Propanediol <=> H+ + NADH + D-Lactaldehyde in the cytosol. (R)-Propane-1,2-diol:NAD+ oxidoreductase (EC 1.1.1.77), encoded by Cecum_out_p_ctg_gfa_seq_fa_len_circular__975947_978526.